D-Glutamine and D-glutamate metabolism in Alistipes sp. CAG:514
Subsystem of 1262696.0 (lanl/friendlyNets), a genome-scale metabolic model of Alistipes sp. CAG:514. It holds 3 reactions and 3 genes.
The model file names no subsystems; reactions are grouped by the subsystem or pathway that their identifiers have in BiGG, VMH, KEGG or MetaCyc, so a group may be only a fragment of its pathway.

1. UDP-N-acetylmuramate:L-alanine ligase (ADP-forming) (rxn02286_c0), EC 6.3.2.8
   UDP-MurNAc + ATP + L-Alanine → UDP-N-acetylmuramoyl-L-alanine + ADP + Phosphate + H+  (cytosol)
   Genes: CCX51505.1

2. UDP-N-acetylmuramoyl-L-alanine:D-glutamate ligase(ADP-forming) (rxn02008_c0), EC 6.3.2.9
   D-Glutamate + ATP + UDP-N-acetylmuramoyl-L-alanine → ADP + Phosphate + H+ + UDP-N-acetylmuramoyl-L-alanyl-D-glutamate  (cytosol)
   Genes: CCX51508.1

3. glutamate racemase (rxn00193_c0), EC 5.1.1.3
   L-Glutamate ⇌ D-Glutamate  (cytosol)
   Genes: CCX52325.1